Tyrosine, Tryptophan, and Phenylalanine Metabolism in Bacillus indicus DSM 16189
Subsystem of EMBL GEMs Bacillus indicus DSM 16189, a genome-scale metabolic model of Bacillus indicus DSM 16189. It holds 18 reactions and 21 genes.
The model file names no subsystems; reactions are grouped by the subsystem or pathway that their identifiers have in BiGG, VMH, KEGG or MetaCyc, so a group may be only a fragment of its pathway.

reaction | equation | compartment | EC | gene rule | PMID
3-deoxy-D-arabino-heptulosonate 7-phosphate synthetase | D-Erythrose 4-phosphate + H2O + Phosphoenolpyruvate → 2-Dehydro-3-deoxy-D-arabino-heptonate 7-phosphate + Phosphate | cytosol | 2.5.1.54 | WP_029278965.1 | -
3-dehydroquinate synthase | 2-Dehydro-3-deoxy-D-arabino-heptonate 7-phosphate → 3-Dehydroquinate + Phosphate | cytosol | 4.2.3.4 | WP_029279717.1 or WP_029566056.1 | -
3-dehydroquinate dehydratase, irreversible | 3-Dehydroquinate → 3-Dehydroshikimate + H2O | cytosol | 4.2.1.10 | WP_035207100.1 | -
Shikimate dehydrogenase | 3-Dehydroshikimate + H+ + NADPH ⇌ NADP+ + Shikimate | cytosol | 1.1.1.282 | WP_029279514.1 | -
Shikimate kinase | ATP + Shikimate → ADP + H+ + Shikimate 5-phosphate | cytosol | 2.7.1.71 | WP_029279717.1 | -
3-phosphoshikimate 1-carboxyvinyltransferase | Phosphoenolpyruvate + Shikimate 5-phosphate ⇌ 5-O-(1-Carboxyvinyl)-3-phosphoshikimate + Phosphate | cytosol | 2.5.1.19 | WP_051827264.1 | -
Chorismate synthase | 5-O-(1-Carboxyvinyl)-3-phosphoshikimate → Chorismate + Phosphate | cytosol | 4.2.3.5 | WP_029280257.1 | -
Anthranilate synthase | Chorismate + L-Glutamine → Anthranilate + L-Glutamate + H+ + Pyruvate | cytosol | 4.1.3.27 | WP_029566054.1 and WP_029566249.1 | -
Anthranilate phosphoribosyltransferase | Anthranilate + 5-Phospho-alpha-D-ribose 1-diphosphate → Diphosphate + N-(5-Phospho-D-ribosyl)anthranilate | cytosol | 2.4.2.18 | WP_029566053.1 | -
Phosphoribosylanthranilate isomerase (irreversible) | N-(5-Phospho-D-ribosyl)anthranilate → 1-(2-Carboxyphenylamino)-1-deoxy-D-ribulose 5-phosphate | cytosol | 5.3.1.24 | WP_029280268.1 | -
Indole-3-glycerol-phosphate synthase | 1-(2-Carboxyphenylamino)-1-deoxy-D-ribulose 5-phosphate + H+ → C'-(3-Indolyl)-glycerol 3-phosphate + CO2 + H2O | cytosol | 4.1.1.48 | WP_029566052.1 | -
Tryptophan synthase (indoleglycerol phosphate) | C'-(3-Indolyl)-glycerol 3-phosphate + L-Serine → Glyceraldehyde 3-phosphate + H2O + L-Tryptophan | cytosol | 4.2.1.20 | WP_029280270.1 and WP_029566051.1 | -
Phenylalanine transaminase | 2-Oxoglutarate + L-Phenylalanine ⇌ L-Glutamate + Phenylpyruvate | cytosol | 2.6.1.9 | WP_029565830.1 or WP_029566050.1 or WP_029566933.1 | -
Tyrosine transaminase | 2-Oxoglutarate + L-Tyrosine ⇌ 3-(4-Hydroxyphenyl)pyruvate + L-Glutamate | cytosol | 2.6.1.1, 2.6.1.5, 2.6.1.57 | WP_029566050.1 or WP_029566933.1 | -
Indolepyruvate ferredoxin oxidoreductase (phenylpyvurate) | CoA + Phenylpyruvate + Ferredoxin (oxidized form 4:2) ⇌ CO2 + H+ + Phenylacetyl-CoA + Ferredoxin (reduced form 4:2) | cytosol | - | - | -
Chorismate mutase | Chorismate → Prephenate | cytosol | 5.4.99.5 | WP_029278965.1 or WP_029566055.1 or WP_029566776.1 | -
Prephenate dehydrogenase | NAD+ + Prephenate → 3-(4-Hydroxyphenyl)pyruvate + CO2 + NADH | cytosol | 1.3.1.12 | WP_029566049.1 | -
Prephenate dehydratase | H+ + Prephenate → CO2 + H2O + Phenylpyruvate | cytosol | 4.2.1.91 | WP_029279395.1 | -

Genes: WP_029566053.1, WP_029566054.1, WP_029566249.1, WP_029278965.1, WP_029566055.1, WP_029566776.1, WP_029280257.1, WP_029279717.1, WP_029566056.1, WP_035207100.1, WP_029566052.1, WP_029565830.1, WP_029566050.1, WP_029566933.1, WP_029566049.1, WP_029279395.1, WP_029280268.1, WP_051827264.1, WP_029279514.1, WP_029280270.1, WP_029566051.1